AGORA2 Mycobacterium abscessus 5S 0421: Fatty acid oxidation
Organism: Mycobacterium abscessus 5S 0421
9 reactions and 24 genes.
Reactions are grouped by the subsystem they have in other AGORA2 strains.

1. acetyl-CoA C-acyltransferase (butanoyl-CoA) (r), EC 2.3.1.16
   Acetyl-CoA + Butanoyl-CoA ⇌ 3-Oxohexanoyl-CoA + CoA  (cytoplasm)
   Genes: HK04_RS25300 or HK04_RS01995 or HK04_RS23410 or HK04_RS24740 or HK04_RS24250 or HK04_RS20535 or HK04_RS10925 or HK04_RS00025 or HK04_RS22125 or HK04_RS01080 or HK04_RS05950 or HK04_RS10925 or HK04_RS09145 or HK04_RS22125 or HK04_RS01080 or HK04_RS05950 or HK04_RS0125455 or HK04_RS23410 or HK04_RS24740 or HK04_RS24250

2. acetyl-CoA C-acyltransferase (hexanoyl-CoA) (r), EC 2.3.1.16
   Acetyl-CoA + Hexanoyl-CoA (n-C6:0CoA) ⇌ 3-Oxooctanoyl-CoA + CoA  (cytoplasm)
   Genes: HK04_RS25300 or HK04_RS24740 or HK04_RS24250 or HK04_RS23410 or HK04_RS01995 or HK04_RS22125 or HK04_RS00025 or HK04_RS10925 or HK04_RS20535 or HK04_RS05950 or HK04_RS01080

3. acetyl-CoA C-acyltransferase (octanoyl-CoA) (r), EC 2.3.1.16
   Acetyl-CoA + Octanoyl-CoA (n-C8:0CoA) ⇌ 3-Oxodecanoyl-CoA + CoA  (cytoplasm)
   Genes: HK04_RS25300 or HK04_RS23410 or HK04_RS01995 or HK04_RS24740 or HK04_RS24250 or HK04_RS10925 or HK04_RS20535 or HK04_RS22125 or HK04_RS00025 or HK04_RS01080 or HK04_RS05950

4. acetyl-CoA C-acyltransferase (decanoyl-CoA) (r), EC 2.3.1.16
   Acetyl-CoA + Decanoyl-CoA (n-C10:0CoA) ⇌ 3-Oxododecanoyl-CoA + CoA  (cytoplasm)
   Genes: HK04_RS25300 or HK04_RS24740 or HK04_RS24250 or HK04_RS23410 or HK04_RS01995 or HK04_RS22125 or HK04_RS00025 or HK04_RS20535 or HK04_RS10925 or HK04_RS05950 or HK04_RS01080

5. acetyl-CoA C-acyltransferase (dodecanoyl-CoA) (r), EC 2.3.1.16
   Acetyl-CoA + Dodecanoyl-CoA (n-C12:0CoA) ⇌ 3-Oxotetradecanoyl-CoA + CoA  (cytoplasm)
   Genes: HK04_RS25300 or HK04_RS20535 or HK04_RS10925 or HK04_RS22125 or HK04_RS00025 or HK04_RS01080 or HK04_RS05950 or HK04_RS01995 or HK04_RS23410 or HK04_RS24250 or HK04_RS24740

6. acetyl-CoA C-acyltransferase (tetradecanoyl-CoA) (r), EC 2.3.1.16
   Acetyl-CoA + Tetradecanoyl-CoA (n-C14:0CoA) ⇌ 3-oxopalmitoyl-CoA(4-) + CoA  (cytoplasm)
   Genes: HK04_RS25300 or HK04_RS00025 or HK04_RS22125 or HK04_RS20535 or HK04_RS10925 or HK04_RS05950 or HK04_RS01080 or HK04_RS24250 or HK04_RS24740 or HK04_RS23410 or HK04_RS01995

7. Acetyl Coenzyme A Carboxylase, EC 6.4.1.2
   Acetyl-CoA + ATP + Bicarbonate → ADP + H+ + Malonyl-CoA + phosphate  (cytoplasm)
   Genes: HK04_RS10445

8. Malonyl Coenzyme A-Acp Transacylase, EC 2.3.1.85
   acyl carrier protein + Malonyl-CoA ⇌ CoA + Malonyl-[acyl-carrier protein]  (cytoplasm)
   Genes: HK04_RS19625 or HK04_RS19480 or HK04_RS20460 or HK04_RS19015

9. Acetyl Coenzyme A Acp Transacylase, EC 2.3.1.38
   acyl carrier protein + Acetyl-CoA ⇌ Acetyl-ACP + CoA  (cytoplasm)
   Genes: (HK04_RS23720 or HK04_RS19240) and (HK04_RS05150 or HK04_RS20470 or HK04_RS19655 or HK04_RS19645)